One subsystem of iOcol (maureencarey/paradigm), a genome-scale metabolic model of an organism or community that the file does not name: 3 reactions.
The model file names no subsystems; reactions are grouped by the subsystem or pathway that their identifiers have in BiGG, VMH, KEGG or MetaCyc, so a group may be only a fragment of its pathway.

1. Palmitoyl-CoA:retinol O-acyltransferase (cis-retinol), EC 2.3.1.76
   Palmitoyl-CoA (n-C16:0CoA) + 11-cis-Retinol -> Coenzyme A + 11-cis-Retinyl palmitate  (cytoplasm)

2. Acetyl-CoA:retinol O-acyltransferase
   Acetyl-CoA + All-trans-Retinol -> Coenzyme A + All-trans-Retinyl acetate  (cytoplasm)

3. Palmitoyl-CoA:retinol O-acyltransferase (trans-retinol), EC 2.3.1.76
   Palmitoyl-CoA (n-C16:0CoA) + All-trans-Retinol -> Coenzyme A + All-trans-Retinyl palmitate  (cytoplasm)

Subsystem: Retinol metabolism